One subsystem of Path2Models BMID000000142662, a genome-scale metabolic model of Corynebacterium pseudotuberculosis (strain I19): 2 reactions and 3 genes.
The model assigns no subsystems; reactions are grouped by the KEGG pathway of their KEGG reaction, so a group may be only a fragment of its pathway. Arrows are two-way because the pipeline did not curate directions.

1. L-Phenylalanine:2-oxoglutarate aminotransferase, EC 2.6.1.1, 2.6.1.24, 2.6.1.42, 2.6.1.5, 2.6.1.57, 2.6.1.58, 2.6.1.60, 2.6.1.7, 2.6.1.9
   2-oxoglutarate + L-phenylalanine ⇌ keto-phenylpyruvate + L-glutamate  (intracellular)
   Genes: CpI19_0122 or CpI19_1363 or CpI19_1498

2. L-phenylalanine:pyruvate aminotransferase, EC 2.6.1.58
   pyruvate + L-phenylalanine ⇌ keto-phenylpyruvate + L-alanine zwitterion  (intracellular)
   Genes: CpI19_0122 or CpI19_1363 or CpI19_1498

Genes: CpI19_0122, CpI19_1363, CpI19_1498

Subsystem: Tropane, piperidine and pyridine alkaloid biosynthesis